Cardiolipin Biosynthesis CL(i-14:0/i-12:0/i-22:0/i-21:0) (SMP0061948, PW062900)

Organism: Homo sapiens
Category: Disease

Reactions
1. NADH + Dihydroxyacetone phosphate + Hydrogen Ion => NAD + Glycerol 3-phosphate; catalysed by Glycerol-3-phosphate dehydrogenase [NAD(+)], cytoplasmic (GPD1)
2. Isotetradecanoyl-CoA + Glycerol 3-phosphate => Coenzyme A + LPA(i-14:0/0:0); catalysed by Glycerol-3-phosphate acyltransferase 1, mitochondrial (GPAM)
3. LPA(i-14:0/0:0) + Isododecanoyl-CoA => Coenzyme A + PA(i-14:0/i-12:0); catalysed by 1-acyl-sn-glycerol-3-phosphate acyltransferase epsilon (AGPAT5)
4. PA(i-14:0/i-12:0) + Cytidine triphosphate => CDP-DG(i-14:0/i-12:0) + Pyrophosphate; catalysed by Phosphatidate cytidylyltransferase 2 (CDS2); EC 2.7.7.41
5. CDP-DG(i-14:0/i-12:0) + Glycerol 3-phosphate => Cytidine monophosphate + PGP(i-14:0/i-12:0); catalysed by CDP-diacylglycerol--glycerol-3-phosphate 3-phosphatidyltransferase, mitochondrial (PGS1); EC 2.7.8.5
6. Water + PGP(i-14:0/i-12:0) => PG(i-14:0/i-12:0) + Phosphate; catalysed by Phosphatidylglycerophosphatase and protein-tyrosine phosphatase 1 (PTPMT1)
7. PG(i-14:0/i-12:0) + CDP-DG(i-22:0/i-21:0) => Cytidine monophosphate + CL(i-14:0/i-12:0/i-22:0/i-21:0); catalysed by Cardiolipin synthase (CRLS1)

Linked pathways
Glycolysis via Dihydroxyacetone phosphate

Proteins
Phosphatidate cytidylyltransferase 2 (CDS2, O95674); Cardiolipin synthase (CRLS1, Q9UJA2); CDP-diacylglycerol--glycerol-3-phosphate 3-phosphatidyltransferase, mitochondrial (PGS1, Q32NB8); Glycerol-3-phosphate acyltransferase 1, mitochondrial (GPAM, Q9HCL2); Glycerol-3-phosphate dehydrogenase [NAD(+)], cytoplasmic (GPD1, P21695); Phosphatidylglycerophosphatase and protein-tyrosine phosphatase 1 (PTPMT1, Q8WUK0); 1-acyl-sn-glycerol-3-phosphate acyltransferase epsilon (AGPAT5, Q9NUQ2)

Metabolites
CDP-DG(i-14:0/i-12:0); CDP-DG(i-22:0/i-21:0); CL(i-14:0/i-12:0/i-22:0/i-21:0); Coenzyme A; Cytidine monophosphate; Cytidine triphosphate; Dihydroxyacetone phosphate; Glycerol 3-phosphate; Hydrogen Ion; Isododecanoyl-CoA; Isotetradecanoyl-CoA; LPA(i-14:0/0:0); NAD; NADH; PA(i-14:0/i-12:0); PG(i-14:0/i-12:0); PGP(i-14:0/i-12:0); Phosphate; Pyrophosphate; Water

Description
Cardiolipin (CL) is an important component of the inner mitochondrial membrane where it constitutes about 20% of the total lipid composition. It is essential for the optimal function of numerous enzymes that are involved in mitochondrial energy metabolism. (Wikipedia) Cardiolipin biosynthesis occurs mainly in the mitochondria, but there also exists an alternative synthesis route for CDP-diacylglycerol that takes place in the endoplasmic reticulum. This second route may supplement this pathway. All membrane-localized enzymes are coloured dark green in the image. First, dihydroxyacetone phosphate (or glycerone phosphate) from glycolysis is used by the cytosolic enzyme glycerol-3-phosphate dehydrogenase [NAD(+)] to synthesize sn-glycerol 3-phosphate. Second, the mitochondrial outer membrane enzyme glycerol-3-phosphate acyltransferase esterifies an acyl-group to the sn-1 position of sn-glycerol 3-phosphate to form 1-acyl-sn-glycerol 3-phosphate (lysophosphatidic acid or LPA). Third, the enzyme 1-acyl-sn-glycerol-3-phosphate acyltransferase converts LPA into phosphatidic acid (PA or 1,2-diacyl-sn-glycerol 3-phosphate) by esterifying an acyl-group to the sn-2 position of the glycerol backbone. PA is then transferred to the inner mitochondrial membrane to continue cardiolipin synthesis. Fourth, magnesium-dependent phosphatidate cytidylyltransferase catalyzes the conversion of PA into CDP-diacylglycerol. Fifth, CDP-diacylglycerol--glycerol-3-phosphate 3-phosphatidyltransferase synthesizes phosphatidylglycerophosphate (PGP). Sixth, phosphatidylglycerophosphatase and protein-tyrosine phosphatase dephosphorylates PGP to form phosphatidylglycerol (PG). Last, cardiolipin synthase catalyzes the synthesis of cardiolipin by transferring a phosphatidyl group from a second CDP-diacylglycerol to PG. It requires a divalent metal cation cofactor. Newly synthesized cardiolipins undergo remodeling, a process carried out by the enzyme tafazzin. A mutated tafazzin gene disrupts this post-synthetic remodeling and causes Barth syndrome (BTHS), an X-linked human disease (PMID: 16973164). BTHS patients seem to lack acyl specificity and consequently, many potential cardiolipin species can exist (PMID: 16226238).

References
PMID 16678169, PMID 21173190, PMID 22409430, PMID 18238778, PMID 16460752, PMID 24549054, PMID 7772607, PMID 14702039, PMID 17974005